One subsystem of iAN840m (opencobra/cobratoolbox), a genome-scale metabolic model of an organism or community that the file does not name: 9 reactions and 12 genes.

reaction | equation | compartment | EC | gene rule | PMID
Trans aconitate methyltransferase | trans Aconitate + S Adenosyl L methionine => E 3 carboxy 2 pentenedioate 6 methyl ester + S Adenosyl L homocysteine | cytosol | 2.1.1.144 | tam | -
catalase | 2 Hydrogen peroxide => 2 H2O_H2O + O2_O2 | cytosol | 1.11.1.6 | (katA) or (katG) | -
ATP maintenance requirement | ATP_C10H12N5O13P3 + H2O_H2O => ADP_C10H12N5O10P2 + H_H + Phosphate_HO4P | cytosol | 3.6.1.15, 3.6.1.3, 3.6.1.5 | atpM | -
HCO3 equilibration reaction | CO2_CO2 + H2O_H2O <=> H_H + Bicarbonate_CHO3 | cytosol | 4.2.1.1 | (cynT1) or (cynT2) | -
superoxide_dismutase | 2 H_H + 2 O2_O2 => Hydrogen peroxide + O2_O2 | cytosol | 1.15.1.1 | (sodA) or (sodB) or (sodC) | -
Selenophosphate_synthase | ATP_C10H12N5O13P3 + H2O_H2O + Selenide_HSe <=> AMP_C10H12N5O7P + Phosphate_HO4P + Selenophosphate_H2O3PSe | cytosol | 2.7.9.3 | selD | -
betaine aldehyde dehydrogenase | Betaine aldehyde + H2O_H2O + Nicotinamide adenine dinucleotide => Glycine betaine + 2 H_H + Nicotinamide adenine dinucleotide reduced | cytosol | 1.2.1.8 | betB | -
betaine aldehyde dehydrogenase | Betaine aldehyde + H2O_H2O + Nicotinamide adenine dinucleotide phosphate => Glycine betaine + 2 H_H + Nicotinamide adenine dinucleotide phosphate reduced | cytosol | 1.2.1.8 | betB | -
Cyanide_sulfurtransferase | Hydrogen cyanide CHN + Thiosulfate_O3S2 => H_H + Sulfite_O3S + Thiocyanate_CNS | cytosol | 2.8.1.1 | glpE | -

Genes: tam, atpM, betB, katA, katG, glpE, cynT1, cynT2, selD, sodA, sodB, sodC

Subsystem: Unassigned